A KEGG organism pathway
Organism: Burkholderia sp. HB1 (Prokaryotes > Bacteria > Betaproteobacteria > Burkholderia)
Derived from the reference map by orthology, which does not show that the pathway is active here.

Reaction sequence 1:
1) Pyruvate => (S)-2-Acetolactate. (S)-2-Acetolactate + CO2 <=> 2 Pyruvate (R00226, EC 2.2.1.6). Catalysed by acetolactate synthase I/II/III large subunit: AC233_04640, AC233_05300, AC233_10275, AC233_17590, AC233_20820, AC233_26405, AC233_32585; acetolactate synthase I/III small subunit: AC233_05305.
2) (S)-2-Acetolactate <=> 3-Hydroxy-3-methyl-2-oxobutanoic acid (R05071, EC 1.1.1.86). Catalysed by ketol-acid reductoisomerase: AC233_05310.
3) 3-Hydroxy-3-methyl-2-oxobutanoic acid => (R)-2,3-Dihydroxy-3-methylbutanoate. (R)-2,3-Dihydroxy-3-methylbutanoate + NADP+ <=> 3-Hydroxy-3-methyl-2-oxobutanoic acid + NADPH + H+ (R04440, EC 1.1.1.86). Catalysed by ketol-acid reductoisomerase: AC233_05310.
Alternative to steps 2-3: (S)-2-Acetolactate => (R)-2,3-Dihydroxy-3-methylbutanoate. (R)-2,3-Dihydroxy-3-methylbutanoate + NADP+ <=> (S)-2-Acetolactate + NADPH + H+ (R04439, EC 1.1.1.86). Catalysed by ketol-acid reductoisomerase: AC233_05310.
4) (R)-2,3-Dihydroxy-3-methylbutanoate => 3-Methyl-2-oxobutanoic acid. (R)-2,3-Dihydroxy-3-methylbutanoate <=> 3-Methyl-2-oxobutanoic acid + H2O (R04441, EC 4.2.1.9). Catalysed by dihydroxy-acid dehydratase: AC233_03685, AC233_30350.
5) 3-Methyl-2-oxobutanoic acid <=> L-Valine. L-Valine + 2-Oxoglutarate <=> 3-Methyl-2-oxobutanoic acid + L-Glutamate (R01214, EC 2.6.1.42). Catalysed by branched-chain amino acid aminotransferase: AC233_14900.
6) New starting compound: 2-Oxobutanoate => (S)-2-Aceto-2-hydroxybutanoate. Pyruvate + 2-Oxobutanoate <=> (S)-2-Aceto-2-hydroxybutanoate + CO2 (R08648, EC 2.2.1.6). Catalysed by acetolactate synthase I/II/III large subunit: AC233_04640, AC233_05300, AC233_10275, AC233_17590, AC233_20820, AC233_26405, AC233_32585; acetolactate synthase I/III small subunit: AC233_05305.
7) (S)-2-Aceto-2-hydroxybutanoate <=> (R)-3-Hydroxy-3-methyl-2-oxopentanoate (R05069, EC 1.1.1.86). Catalysed by ketol-acid reductoisomerase: AC233_05310.
8) (R)-3-Hydroxy-3-methyl-2-oxopentanoate => (R)-2,3-Dihydroxy-3-methylpentanoate. (R)-2,3-Dihydroxy-3-methylpentanoate + NADP+ <=> (R)-3-Hydroxy-3-methyl-2-oxopentanoate + NADPH + H+ (R05068, EC 1.1.1.86). Catalysed by ketol-acid reductoisomerase: AC233_05310.
9) (R)-2,3-Dihydroxy-3-methylpentanoate => (S)-3-Methyl-2-oxopentanoic acid. (R)-2,3-Dihydroxy-3-methylpentanoate <=> (S)-3-Methyl-2-oxopentanoic acid + H2O (R05070, EC 4.2.1.9). Catalysed by dihydroxy-acid dehydratase: AC233_03685, AC233_30350.
10) (S)-3-Methyl-2-oxopentanoic acid <=> L-Isoleucine. L-Isoleucine + 2-Oxoglutarate <=> (S)-3-Methyl-2-oxopentanoic acid + L-Glutamate (R02199, EC 2.6.1.42). Catalysed by branched-chain amino acid aminotransferase: AC233_14900.

Reaction sequence 2:
1) Oxaloacetate + Acetyl-CoA => Citrate. Citrate + CoA <=> Acetyl-CoA + H2O + Oxaloacetate (R00351, EC 2.3.3.1, 2.3.3.5). Catalysed by citrate synthase: AC233_14415, gltA (AC233_25625); 2-methylcitrate synthase: AC233_24300, AC233_25670.
2) Citrate => Isocitrate. Citrate <=> cis-Aconitate + H2O (R01325, EC 4.2.1.3). Catalysed by aconitate hydratase A / 2-methylisocitrate dehydratase: acnA (AC233_09585), acnA (AC233_25685). Then: Isocitrate <=> cis-Aconitate + H2O (R01900, EC 4.2.1.3). Catalysed by aconitate hydratase A / 2-methylisocitrate dehydratase: acnA. Alternatively: Citrate <=> Isocitrate (R01324, EC 4.2.1.3). Catalysed by aconitate hydratase A / 2-methylisocitrate dehydratase: acnA.
3) Isocitrate => 2-Oxoglutarate. Isocitrate + NADP+ <=> Oxalosuccinate + NADPH + H+ (R01899, EC 1.1.1.42). Catalysed by isocitrate dehydrogenase: AC233_14340, AC233_27220. Then: Oxalosuccinate <=> 2-Oxoglutarate + CO2 (R00268, EC 1.1.1.42). Catalysed by isocitrate dehydrogenase: AC233_14340, AC233_27220. Alternatively: Isocitrate + NADP+ <=> 2-Oxoglutarate + CO2 + NADPH + H+ (R00267, EC 1.1.1.42). Catalysed by isocitrate dehydrogenase: AC233_14340, AC233_27220.

Reaction sequence 3:
1) L-Glutamate => N-Acetyl-L-glutamate. Acetyl-CoA + L-Glutamate <=> CoA + N-Acetyl-L-glutamate (R00259, EC 2.3.1.1). Catalysed by glutamate N-acetyltransferase / amino-acid N-acetyltransferase: argJ (AC233_15740); amino-acid N-acetyltransferase: AC233_11910.
2) N-Acetyl-L-glutamate => N-Acetyl-L-glutamate 5-phosphate. ATP + N-Acetyl-L-glutamate <=> ADP + N-Acetyl-L-glutamate 5-phosphate (R02649, EC 2.7.2.8). Catalysed by acetylglutamate kinase: AC233_00630.
3) N-Acetyl-L-glutamate 5-phosphate => N-Acetyl-L-glutamate 5-semialdehyde. N-Acetyl-L-glutamate 5-semialdehyde + Orthophosphate + NADP+ <=> N-Acetyl-L-glutamate 5-phosphate + NADPH + H+ (R03443, EC 1.2.1.38). Catalysed by N-acetyl-gamma-glutamyl-phosphate reductase: AC233_16895, AC233_21315.
4) N-Acetyl-L-glutamate 5-semialdehyde => N-Acetylornithine. N-Acetylornithine + 2-Oxoglutarate <=> N-Acetyl-L-glutamate 5-semialdehyde + L-Glutamate (R02283, EC 2.6.1.11). Catalysed by acetylornithine/N-succinyldiaminopimelate aminotransferase: argD (AC233_14165).
5) N-Acetylornithine => L-Ornithine. N-Acetylornithine + H2O <=> Acetate + L-Ornithine (R00669, EC 3.5.1.16). Catalysed by acetylornithine deacetylase: AC233_05040, AC233_07705. Alternatively: N-Acetylornithine + L-Glutamate <=> L-Ornithine + N-Acetyl-L-glutamate (R02282, EC 2.3.1.35). Catalysed by glutamate N-acetyltransferase / amino-acid N-acetyltransferase: argJ.

Reaction sequence 4:
1) 3-Methyl-2-oxobutanoic acid + Acetyl-CoA => alpha-Isopropylmalate. alpha-Isopropylmalate + CoA <=> Acetyl-CoA + 3-Methyl-2-oxobutanoic acid + H2O (R01213, EC 2.3.3.13). Catalysed by 2-isopropylmalate synthase: AC233_05325, AC233_12185.
2) alpha-Isopropylmalate => (2R,3S)-3-Isopropylmalate. alpha-Isopropylmalate <=> 2-Isopropylmaleate + H2O (R03968, EC 4.2.1.33). Catalysed by 3-isopropylmalate/(R)-2-methylmalate dehydratase large subunit: AC233_03095, AC233_12325, AC233_25460; 3-isopropylmalate/(R)-2-methylmalate dehydratase small subunit: AC233_03100, AC233_25450. Then: (2R,3S)-3-Isopropylmalate <=> 2-Isopropylmaleate + H2O (R04001, EC 4.2.1.33). Catalysed by 3-isopropylmalate/(R)-2-methylmalate dehydratase large subunit: AC233_03095, AC233_12325, AC233_25460; 3-isopropylmalate/(R)-2-methylmalate dehydratase small subunit: AC233_03100, AC233_25450.
3) (2R,3S)-3-Isopropylmalate => 4-Methyl-2-oxopentanoate. (2R,3S)-3-Isopropylmalate + NAD+ <=> (2S)-2-Isopropyl-3-oxosuccinate + NADH + H+ (R04426, EC 1.1.1.85). Catalysed by 3-isopropylmalate dehydrogenase: AC233_25445. Then: 4-Methyl-2-oxopentanoate + CO2 <=> (2S)-2-Isopropyl-3-oxosuccinate (R01652). Non-enzymatic.

Reaction sequence 5 (genes listed for only part of it):
1) Pyruvate => (R)-2-Methylmalate. Reaction R07399. No gene is listed for this step.
2) (R)-2-Methylmalate => 2-Methylmaleate. (R)-2-Methylmalate <=> 2-Methylmaleate + H2O (R03896, EC 4.2.1.35). Catalysed by 3-isopropylmalate/(R)-2-methylmalate dehydratase large subunit: AC233_03095, AC233_12325, AC233_25460; 3-isopropylmalate/(R)-2-methylmalate dehydratase small subunit: AC233_03100, AC233_25450.
3) 2-Methylmaleate => D-erythro-3-Methylmalate. 2-Methylmaleate + H2O <=> D-erythro-3-Methylmalate (R03898, EC 4.2.1.35). Catalysed by 3-isopropylmalate/(R)-2-methylmalate dehydratase large subunit: AC233_03095, AC233_12325, AC233_25460; 3-isopropylmalate/(R)-2-methylmalate dehydratase small subunit: AC233_03100, AC233_25450.
4) D-erythro-3-Methylmalate => 2-Oxobutanoate. 2-Oxobutanoate + CO2 + NADH + H+ <=> D-erythro-3-Methylmalate + NAD+ (R00994, EC 1.1.1.85). Catalysed by 3-isopropylmalate dehydrogenase: AC233_25445.

Further reactions:
L-Aspartate => 4-Phospho-L-aspartate. ATP + L-Aspartate <=> ADP + 4-Phospho-L-aspartate (R00480, EC 2.7.2.4). Catalysed by aspartate kinase: AC233_11360.
4-Phospho-L-aspartate => L-Aspartate 4-semialdehyde. L-Aspartate 4-semialdehyde + Orthophosphate + NADP+ <=> 4-Phospho-L-aspartate + NADPH + H+ (R02291, EC 1.2.1.11). Catalysed by aspartate-semialdehyde dehydrogenase: AC233_25440.
2-Oxoglutarate <=> L-Glutamate. L-Alanine + 2-Oxoglutarate <=> Pyruvate + L-Glutamate (R00258, EC 2.6.1.2). Catalysed by alanine-synthesizing transaminase: AC233_07375.
2-Oxoglutarate => Succinyl-CoA. 2-Oxoglutarate + CoA + NAD+ <=> Succinyl-CoA + CO2 + NADH + H+ (R08549, EC 1.2.1.105). Catalysed by 2-oxoglutarate dehydrogenase E1 component: sucA (AC233_09430), AC233_27745; dihydrolipoyl dehydrogenase: AC233_09420, AC233_11790, AC233_27495; 2-oxoglutarate dehydrogenase E2 component (dihydrolipoamide succinyltransferase): AC233_09425.
2-Oxoadipate => Glutaryl-CoA. 2-Oxoadipate + CoA + NAD+ <=> Glutaryl-CoA + CO2 + NADH + H+ (R01933, EC 1.2.1.-). Catalysed by dihydrolipoyl dehydrogenase: AC233_09420, AC233_11790, AC233_27495; 2-oxoglutarate dehydrogenase E2 component (dihydrolipoamide succinyltransferase): AC233_09425.
2-Oxoadipate <=> L-2-Aminoadipate. L-2-Aminoadipate + 2-Oxoglutarate <=> 2-Oxoadipate + L-Glutamate (R01939, EC 2.6.1.39). Catalysed by 2-aminoadipate transaminase: AC233_04470, AC233_24950.
Pyruvate => Acetyl-CoA. Pyruvate + CoA + NAD+ <=> Acetyl-CoA + CO2 + NADH + H+ (R00209, EC 1.2.1.104). Catalysed by pyruvate dehydrogenase E1 component: aceE (AC233_11800); dihydrolipoyl dehydrogenase: AC233_09420, AC233_11790, AC233_27495; pyruvate dehydrogenase E2 component (dihydrolipoyllysine-residue acetyltransferase): AC233_11795.
3-Methyl-2-oxobutanoic acid => 2-Methylpropanoyl-CoA. 3-Methyl-2-oxobutanoic acid + CoA + NAD+ <=> 2-Methylpropanoyl-CoA + CO2 + NADH + H+ (R01210, EC 1.2.1.25). Catalysed by dihydrolipoyl dehydrogenase: AC233_09420, AC233_11790, AC233_27495.
2-Oxobutanoate <=> (S)-2-Aminobutanoate. (S)-2-Aminobutanoate + 2-Oxoglutarate <=> 2-Oxobutanoate + L-Glutamate (R10991, EC 2.6.1.42). Catalysed by branched-chain amino acid aminotransferase: AC233_14900.
(S)-3-Methyl-2-oxopentanoic acid => (S)-2-Methylbutanoyl-CoA. (S)-3-Methyl-2-oxopentanoic acid + CoA + NAD+ <=> (S)-2-Methylbutanoyl-CoA + CO2 + NADH + H+ (R03171, EC 1.2.1.25). Catalysed by dihydrolipoyl dehydrogenase: AC233_09420, AC233_11790, AC233_27495.
alpha-Isopropylmalate => (2R,3S)-3-Isopropylmalate. (2R,3S)-3-Isopropylmalate <=> alpha-Isopropylmalate (R10170, EC 4.2.1.33). Catalysed by 3-isopropylmalate/(R)-2-methylmalate dehydratase large subunit: AC233_03095, AC233_12325, AC233_25460; 3-isopropylmalate/(R)-2-methylmalate dehydratase small subunit: AC233_03100, AC233_25450.
(2R,3S)-3-Isopropylmalate => 4-Methyl-2-oxopentanoate. (2R,3S)-3-Isopropylmalate + NAD+ <=> 4-Methyl-2-oxopentanoate + CO2 + NADH + H+ (R10052, EC 1.1.1.85). Catalysed by 3-isopropylmalate dehydrogenase: AC233_25445.
4-Methyl-2-oxopentanoate <=> L-Leucine. L-Leucine + 2-Oxoglutarate <=> 4-Methyl-2-oxopentanoate + L-Glutamate (R01090, EC 2.6.1.42). Catalysed by branched-chain amino acid aminotransferase: AC233_14900.
4-Methyl-2-oxopentanoate => 3-Methylbutanoyl-CoA. 4-Methyl-2-oxopentanoate + CoA + NAD+ <=> 3-Methylbutanoyl-CoA + CO2 + NADH + H+ (R01651, EC 1.2.1.25). Catalysed by dihydrolipoyl dehydrogenase: AC233_09420, AC233_11790, AC233_27495.
L-Alanine <=> Pyruvate. L-Alanine + Glyoxylate <=> Pyruvate + Glycine (R00369, EC 2.6.1.44, 2.6.1.-). Catalysed by alanine-glyoxylate transaminase / serine-glyoxylate transaminase / serine-pyruvate transaminase: AC233_26030; 2-aminoadipate transaminase: AC233_04470, AC233_24950.
2-(2'-Methylthio)ethylmalic acid <=> 3-(2'-Methylthio)ethylmalic acid (R08620, EC 4.2.1.170). Catalysed by 3-isopropylmalate/(R)-2-methylmalate dehydratase large subunit: AC233_03095, AC233_12325, AC233_25460.
Links 2-Oxo-5-methylthiopentanoic acid and Homomethionine. 2-Oxo-5-methylthiopentanoic acid + L-Amino acid <=> Homomethionine + 2-Oxo acid (R08622, EC 2.6.1.-). Catalysed by branched-chain amino acid aminotransferase: AC233_14900.
2-(3'-Methylthio)propylmalic acid <=> 3-(3'-Methylthio)propylmalic acid (R08624, EC 4.2.1.170). Catalysed by 3-isopropylmalate/(R)-2-methylmalate dehydratase large subunit: AC233_03095, AC233_12325, AC233_25460.
Links 2-Oxo-6-methylthiohexanoic acid and Dihomomethionine. 2-Oxo-6-methylthiohexanoic acid + L-Amino acid <=> Dihomomethionine + 2-Oxo acid (R08626, EC 2.6.1.-). Catalysed by branched-chain amino acid aminotransferase: AC233_14900.
2-(4'-Methylthio)butylmalic acid <=> 3-(4'-Methylthio)butylmalic acid (R08628, EC 4.2.1.170). Catalysed by 3-isopropylmalate/(R)-2-methylmalate dehydratase large subunit: AC233_03095, AC233_12325, AC233_25460.
2-(5'-Methylthio)pentylmalic acid <=> 3-(5'-Methylthio)pentylmalic acid (R08634, EC 4.2.1.170). Catalysed by 3-isopropylmalate/(R)-2-methylmalate dehydratase large subunit: AC233_03095, AC233_12325, AC233_25460.
2-(6'-Methylthio)hexylmalic acid <=> 3-(6'-Methylthio)hexylmalic acid (R08641, EC 4.2.1.170). Catalysed by 3-isopropylmalate/(R)-2-methylmalate dehydratase large subunit: AC233_03095, AC233_12325, AC233_25460.
2-(7'-Methylthio)heptylmalic acid <=> 3-(7'-Methylthio)heptylmalic acid (R08645, EC 4.2.1.170). Catalysed by 3-isopropylmalate/(R)-2-methylmalate dehydratase large subunit: AC233_03095, AC233_12325, AC233_25460.

This pathway is 2-Oxocarboxylic acid metabolism - Burkholderia sp. HB1.
KEGG pathway buq01210
Class: Pathway map

2-Oxocarboxylic acids, also called 2-oxo acids and alpha-keto acids, are the most elementary set of metabolites that includes pyruvate (2-oxopropanoate), 2-oxobutanoate, oxaloacetate (2-oxosuccinate) and 2-oxoglutarate. This diagram illustrates the architecture of chain extension and modification reaction modules for 2-oxocarboxylic acids. The chain extension module RM001 is a tricarboxylic pathway where acetyl-CoA derived carbon is used to extend the chain length by one. The chain modification modules RM002 (including RM032) and RM033, together with a reductive amination step (RC00006 or RC00036), generate basic and branched-chain amino acids, respectively. The modification module RM030 is used in the biosynthesis of glucosinolates, a class of plant secondary metabolites, for conversion to oxime followed by addition of thio-glucose moiety. Furthermore, the chain extension from 2-oxoadipate to 2-oxosuberate is followed by coenzyme B biosynthesis in methonogenic archaea.

Modules complete in this genome:
Valine/isoleucine biosynthesis, pyruvate => valine / 2-oxobutanoate => isoleucine (M00019)
Ornithine biosynthesis, glutamate => ornithine (M00028)
Citrate cycle, first carbon oxidation, oxaloacetate => 2-oxoglutarate (M00010)
Citrate cycle, second carbon oxidation, 2-oxoglutarate => oxaloacetate (M00011)
Leucine biosynthesis, 2-oxoisovalerate => 2-oxoisocaproate (M00432)
Pyruvate oxidation, pyruvate => acetyl-CoA (M00307)
